# Cardiolipin Biosynthesis CL(16:0/a-17:0/i-17:0/20:0) (SMP0639292)

Organism: Rattus norvegicus
Category: Metabolite Pathway / Metabolic
Propagated by homology from SMP0208436

## Description
Cardiolipin (CL) is an important component of the inner mitochondrial membrane where it constitutes about 20% of the total lipid composition. It is essential for the optimal function of numerous enzymes that are involved in mitochondrial energy metabolism (Wikipedia). Cardiolipin biosynthesis occurs mainly in the mitochondria, but there also exists an alternative synthesis route for CDP-diacylglycerol that takes place in the endoplasmic reticulum. This second route may supplement this pathway. All membrane-localized enzymes are coloured dark green in the image. First, dihydroxyacetone phosphate (or glycerone phosphate) from glycolysis is used by the cytosolic enzyme glycerol-3-phosphate dehydrogenase [NAD(+)] to synthesize sn-glycerol 3-phosphate. Second, the mitochondrial outer membrane enzyme glycerol-3-phosphate acyltransferase esterifies an acyl-group to the sn-1 position of sn-glycerol 3-phosphate to form 1-acyl-sn-glycerol 3-phosphate (lysophosphatidic acid or LPA). Third, the enzyme 1-acyl-sn-glycerol-3-phosphate acyltransferase converts LPA into phosphatidic acid (PA or 1,2-diacyl-sn-glycerol 3-phosphate) by esterifying an acyl-group to the sn-2 position of the glycerol backbone. PA is then transferred to the inner mitochondrial membrane to continue cardiolipin synthesis. Fourth, magnesium-dependent phosphatidate cytidylyltransferase catalyzes the conversion of PA into CDP-diacylglycerol. Fifth, CDP-diacylglycerol--glycerol-3-phosphate 3-phosphatidyltransferase synthesizes phosphatidylglycerophosphate (PGP). Sixth, phosphatidylglycerophosphatase and protein-tyrosine phosphatase dephosphorylates PGP to form phosphatidylglycerol (PG). Last, cardiolipin synthase catalyzes the synthesis of cardiolipin by transferring a phosphatidyl group from a second CDP-diacylglycerol to PG. It requires a divalent metal cation cofactor.

## References
PMID 15057822, PMID 22673903, PMID 15489334, PMID 15632090